Generated from BioCyc Pathway/Genome Database (SystemsBioinformatics/pub-data): phenylacetate degradation I (aerobic)
Organism: an organism or community that the file does not name
7 reactions and 16 genes.

1. phenylacetyl-CoA 1,2-epoxidase (RXN0-2042), EC 1.14.13.149
   phenylacetyl-CoA + NADPH + oxygen + H+ => 2-(1,2-epoxy-1,2-dihydrophenyl)acetyl-CoA + NADP+ + H2O  (CCO-CYTOSOL)
   Genes: BP2684
   Note: BIOCYC: RXN0-2042

2. 1,2-epoxyphenylacetyl-CoA isomerase (misleading) (RXN0-6510), EC 5.3.3.18
   2-(1,2-epoxy-1,2-dihydrophenyl)acetyl-CoA => 2-oxepin-2(3H)-ylideneacetyl-CoA  (CCO-CYTOSOL)
   Genes: BP2677
   Note: BIOCYC: RXN0-6510

3. 2-oxepin-2(3H)-ylideneacetyl-CoA hydrolyase (RXNMETA-12671), EC 3.3.2.12
   2-oxepin-2(3H)-ylideneacetyl-CoA + H2O <=> 3-oxo-5,6-didehydrosuberyl-CoA semialdehyde  (CCO-CYTOSOL)
   Note: BIOCYC: RXNMETA-12671

4. 3-oxo-5,6-dehydrosuberyl-CoA semialdehyde dehydrogenase (RXNMETA-12672), EC 1.2.1.91
   3-oxo-5,6-didehydrosuberyl-CoA semialdehyde + NADP+ + H2O => 3-oxo-5,6-didehydrosuberyl-CoA + NADPH + 2 H+  (CCO-CYTOSOL)
   Note: BIOCYC: RXNMETA-12672

5. 3-oxo-5,6-dehydrosuberyl-CoA thiolase (RXN0-6512), EC 2.3.1.223
   3-oxo-5,6-didehydrosuberyl-CoA + CoA => trans-2,3-dehydroadipyl-coA + acetyl-CoA  (CCO-CYTOSOL)
   Note: BIOCYC: RXN0-6512

6. RXN-2425, EC 4.2.1.17
   trans-2,3-dehydroadipyl-coA + H2O => (3S)-hydroxyadipyl-CoA  (CCO-CYTOSOL)
   Genes: (BP0029) or (BP0145) or (BP0309) or (BP0417) or (BP0635) or (BP0669) or (BP1702) or (BP1782) or (BP1808) or (BP2550) or (BP2677) or (BP3198) or (BP3277) or (BP3304)
   Note: BIOCYC: RXN-2425

7. (S)-3-hydroxyacyl-CoA:NAD+ oxidoreductase (RXN0-2044), EC 1.1.1.35
   (3S)-hydroxyadipyl-CoA + NAD+ => 3-oxoadipyl-CoA + NADH + H+  (CCO-CYTOSOL)
   Genes: BP1917
   Note: BIOCYC: RXN0-2044

Genes: BP1917, BP2684, BP2677, BP0029, BP0145, BP0309, BP0417, BP0635, BP0669, BP1702, BP1782, BP1808, BP2550, BP3198, BP3277, BP3304